Microcystis_aeruginosa_NIES-843_net_KBase_model (jackmeersman/ComputationalBiologyResearch): Riboflavin metabolism
Organism: Microcystis aeruginosa
8 reactions and 7 genes.
The model file names no subsystems; reactions are grouped by the subsystem or pathway that their identifiers have in BiGG, VMH, KEGG or MetaCyc, so a group may be only a fragment of its pathway.

reaction | equation | compartment | EC | gene rule | PMID
D ribulose 5 phosphate formate lyase L 3 4 dihydroxybutan 2 one 4 phosphate forming | D-Ribulose5-phosphate → Formate + H+ + 3-4-dihydroxy-2-butanone4-phosphate | cytosol_0 | 4.1.99.12 | (kb|g.1551.peg.1884 or kb|g.1551.peg.1454) and (kb|g.1551.peg.1884 or kb|g.1551.peg.1454) | -
5 amino 6 D ribitylaminouracil butanedionetransferase | 4--1-D-Ribitylamino-5-aminouracil + 3-4-dihydroxy-2-butanone4-phosphate ⇌ 2 H2O + Phosphate + H+ + 6-7-Dimethyl-8--1-D-ribityllumazine | cytosol_0 | 2.5.1.78 | kb|g.1551.peg.2321 | -
6 7 Dimethyl 8 1 D ribityllumazine 6 7 dimethyl 8 1 D ribityllumazine 2 3 butanediyltransferase | H+ + 2 6-7-Dimethyl-8--1-D-ribityllumazine → Riboflavin + 4--1-D-Ribitylamino-5-aminouracil | cytosol_0 | 2.5.1.9 | kb|g.1551.peg.3360 | -
ATP:riboflavin 5'-phosphotransferase | ATP + Riboflavin ⇌ ADP + FMN + H+ | cytosol_0 | 2.7.1.26 | (kb|g.1551.peg.2039) and (kb|g.1551.peg.2039) | -
ATP:FMN adenylyltransferase | ATP + FMN → PPi + FAD | cytosol_0 | 2.7.7.2 | (kb|g.1551.peg.2039) and (kb|g.1551.peg.2039) | -
GTP 7 8 8 9 dihydrolase diphosphate forming | 3 H2O + GTP → PPi + Formate + 3 H+ + 2,5-Diamino-6-(5'-phosphoribosylamino)-4-pyrimidineone | cytosol_0 | 3.5.4.25 | kb|g.1551.peg.1454 or kb|g.1551.peg.1884 | -
2 5 Diamino 6 hydroxy 4 5 phosphoribosylamino pyrimidine 2 aminohydrolase | H2O + H+ + 2,5-Diamino-6-(5'-phosphoribosylamino)-4-pyrimidineone → NH3 + 5-Amino-6--5-phosphoribosylaminouracil | cytosol_0 | 3.5.4.26 | (kb|g.1551.peg.2723 or kb|g.1551.peg.3652) and (kb|g.1551.peg.2723) | -
5-amino-6-(5-phosphoribitylamino)uracil:NADP+ 1'-oxidoreductase | NADP + 5-Amino-6--5-phosphoribitylaminouracil ⇌ NADPH + H+ + 5-Amino-6--5-phosphoribosylaminouracil | cytosol_0 | 1.1.1.193 | ((kb|g.1551.peg.3652 or kb|g.1551.peg.2723)) or ((kb|g.1551.peg.3652 or kb|g.1551.peg.2723)) | -

Genes: kb|g.1551.peg.1884, kb|g.1551.peg.1454, kb|g.1551.peg.2039, kb|g.1551.peg.2321, kb|g.1551.peg.3360, kb|g.1551.peg.2723, kb|g.1551.peg.3652